One subsystem of AGORA2 Bacillus cereus BAG6X1 2, a genome-scale metabolic model of Bacillus cereus BAG6X1 2, version 2.01: 4 reactions and 6 genes.

1. CDP-3,6-dideoxy-D-glucose 2-epimerase
   CDP-3,6-dideoxy-D-glucose ⇌ CDP-3,6-dideoxy-D-mannose  (cytosol)
   Genes: WP_002123986.1 or IEQ_RS23095

2. ADP:glucose-1-phosphate adenylyltransferase
   ADP + D-Glucose 1-phosphate + proton ⇌ ADP alpha-D-glucoside(2-) + hydrogenphosphate  (cytosol)
   Genes: WP_002117490.1

3. ATP:D-ribose-5-phosphate 1-phosphotransferase
   ATP + alpha-D-Ribose 5-phosphate ⇌ ADP + proton + D-Ribose 1,5-bisphosphate  (cytosol)
   Genes: WP_000281086.1 or IEQ_RS22420

4. DTDPglucose 4, 6-Dehydratase, EC 4.2.1.46
   dTDP-glucose(2-) → dTDP-4-dehydro-6-deoxy-alpha-D-glucose(2-) + Water  (cytosol)
   Genes: IEQ_RS01945

Subsystem: Nucleotide sugar metabolism